Phenylalanine, tyrosine and tryptophan biosynthesis in Gardnerella vaginalis ATCC 14018 = JCM 11026
Subsystem of 585528.6 (emmamglass/Gardnerella_Pangenome), a genome-scale metabolic model of Gardnerella vaginalis ATCC 14018 = JCM 11026. It holds 12 reactions and 12 genes.
The model file names no subsystems; reactions are grouped by the subsystem or pathway that their identifiers have in BiGG, VMH, KEGG or MetaCyc, so a group may be only a fragment of its pathway.
The model names genes by KEGG entries, such as daa:AKL17_1428. These are probably homologs, not this organism's own genes.

1. ANPRT, EC 2.4.2.18
   Anthranilate + PRPP → N-5-phosphoribosyl-anthranilate + PPi + H+  (cytosol)
   Genes: daa:AKL17_1428

2. L-Arogenate hydro-lyase (decarboxylating), EC 4.2.1.51, 4.2.1.91
   Pretyrosine + H+ → L-Phenylalanine + H2O + CO2  (cytosol)
   Genes: vbr:A6E01_16510 or bbay:A4V04_08065 or gvg:HMPREF0421_21122

3. ATP:shikimate 3-phosphotransferase, EC 2.7.1.71
   Shikimate + ATP ⇌ ADP + H+ + 3-phosphoshikimate  (cytosol)
   Genes: gvg:HMPREF0421_21086

4. 3-Phosphoshikimate 1-Carboxyvinyltransferase, EC 2.5.1.19
   Phosphoenolpyruvate + 3-phosphoshikimate → 5-O--1-Carboxyvinyl-3-phosphoshikimate + Phosphate  (cytosol)
   Genes: gvg:HMPREF0421_20573

5. Chorismate Synthase, EC 4.2.3.5
   5-O--1-Carboxyvinyl-3-phosphoshikimate → Phosphate + Chorismate  (cytosol)
   Genes: gvg:HMPREF0421_21087

6. Chorismate Mutase, EC 5.4.99.5
   Chorismate → Prephenate  (cytosol)
   Genes: gvg:HMPREF0421_20057 or gvg:HMPREF0421_21122

7. Prephenate Dehydratase, EC 4.2.1.51, 4.2.1.91
   H+ + Prephenate → H2O + CO2 + Phenylpyruvate  (cytosol)
   Genes: vbr:A6E01_16510 or bbay:A4V04_08065 or gvg:HMPREF0421_21122

8. Prephenate Dehydrogenase, EC 1.3.1.12
   NAD + Prephenate → NADH + CO2 + p-hydroxyphenylpyruvate  (cytosol)
   Genes: gvg:HMPREF0421_21121

9. Shikimate 5-Dehydrogenase, EC 1.1.1.25, 1.1.1.282
   NADP + Shikimate ⇌ NADPH + H+ + 3-Dehydroshikimate  (cytosol)
   Genes: gvg:HMPREF0421_20764

10. 3-DEHYDROQUINATE-DEHYDRATASE-RXN, EC 4.2.1.10
   5-Dehydroquinate ⇌ 3-Dehydroshikimate + H2O  (cytosol)
   Genes: gvg:HMPREF0421_21085

11. Dahpsyn-Rxn.N, EC 2.5.1.54, 4.1.2.15
   H2O + Phosphoenolpyruvate + D-Erythrose4-phosphate → Phosphate + DAHP  (cytosol)
   Genes: gvg:HMPREF0421_20347

12. 3-Dehydroquinate-Synthase-Rxn.D, EC 4.2.3.4
   DAHP → 5-Dehydroquinate + Phosphate  (cytosol)
   Genes: gvg:HMPREF0421_21086

Genes: gvg:HMPREF0421_20573, gvg:HMPREF0421_20057, gvg:HMPREF0421_21122, daa:AKL17_1428, vbr:A6E01_16510, bbay:A4V04_08065, gvg:HMPREF0421_21086, gvg:HMPREF0421_21085, gvg:HMPREF0421_20764, gvg:HMPREF0421_20347, gvg:HMPREF0421_21087, gvg:HMPREF0421_21121